One subsystem of Path2Models BMID000000142194, a genome-scale metabolic model of Methylophaga sp. (strain JAM1): 4 reactions and 2 genes.
The model assigns no subsystems; reactions are grouped by the KEGG pathway of their KEGG reaction, so a group may be only a fragment of its pathway. Arrows are two-way because the pipeline did not curate directions.

- 2 5'-deoxyadenosine + 2 L-methionine zwitterion + a [lipoyl-carrier protein] N6-lipoyl-L-lysine <-> 2 S-adenosyl-L-methionine + Protein N6-(octanoyl)lysine + 2 a sulfur acceptor in the intracellular. protein N6-(octanoyl)lysine:sulfur sulfurtransferase (EC 2.8.1.8), encoded by Q7A_2825.
- apoprotein + octanoyl-[acyl-carrier protein] <-> Protein N6-(octanoyl)lysine + holo-[acyl-carrier protein] in the intracellular. octanoyl-[acp]:protein N6-octanoyltransferase (EC 2.3.1.181), encoded by Q7A_2826.
- holo-[acyl-carrier protein] + a [lipoyl-carrier protein] N6-lipoyl-L-lysine <-> Lipoyl-[acp] + apoprotein in the intracellular. lipoyl-[acp]:protein N6-lipoyltransferase (EC 2.3.1.181), encoded by Q7A_2826.
- 2 5'-deoxyadenosine + 2 L-methionine zwitterion + Lipoyl-[acp] <-> 2 S-adenosyl-L-methionine + 2 a sulfur acceptor + octanoyl-[acyl-carrier protein] in the intracellular. octanoyl-[acp]:sulfur sulfurtransferase (EC 2.8.1.8), encoded by Q7A_2825.

Genes: Q7A_2825, Q7A_2826

Subsystem: Lipoic acid metabolism